AGORA2 Escherichia coli CFT073: Glycerophospholipid metabolism (part 1 of 2)
Organism: Escherichia coli CFT073
205 reactions and 80 genes.

reaction | equation | compartment | EC | gene rule | PMID
AAGPH: 2-Acyl-1-(1-alkenyl)-sn-glycero-3-phosphate hydrolase | 2-Acyl-1-(1-Alkenyl)-Sn-Glycero-3-Phosphate + H2O <=> 1-Alkenyl-2-acylglycerol + 2 H+ + phosphate | cytosol | - | WP_001298457.1 | -
AAGCPT: CDPcholine:1-alkenyl-2-acylglycerol cholinephosphotransferase | 1-Alkenyl-2-acylglycerol + CDPcholine <=> Choline plasmalogen + CMP + H+ | cytosol | - | WP_001296197.1 | -
AGPAT: Acetyl-CoA:1-alkyl-sn-glycero-3-phosphate 2-O-acetyltransferase | 1-alkyl-sn-glycerol 3-phosphate(1-) + Acetyl-CoA + H+ <=> 2-Acetyl-1-alkyl-sn-glycero-3-phosphate + CoA | cytosol | - | C_RS10150 or WP_000989440.1 | -
AIHPDCOATA: 14-methyl-hexa-decanoyl-ACP[acyl-carrier-protein] transferase | 14-methyl-hexa-decanoyl-ACP + CoA <=> acyl carrier protein + fa12coa,Anteiso-C17:0 CoA Anteisoheptadecanoyl-CoA | cytosol | 2.3.1.180 | C_RS11680 or C_RS06390 | -
2MBCOATA: 2-methylbutanoyl-CoA[acyl-carrier-protein] transferase | 2-methylbutanoyl-CoA(4-) + acyl carrier protein <=> 2-methylbutanoyl-ACP,2-methylbutyryl-ACP + CoA | cytosol | 2.3.1.180 | C_RS06390 or C_RS11680 | -
AIPDCOATA: 12-methyl-tetra-decanoyl-ACP[acyl-carrier-protein] transferase | 12-methyl-tetra-decanoyl-ACP + CoA <=> acyl carrier protein + fa4coa,Anteiso-C15:0 CoA Anteisopentadecanoyl-CoA | cytosol | 2.3.1.180 | C_RS06390 or C_RS11680 | -
IBCOATA: 2-methylpropionyl-CoA[acyl-carrier-protein] transferase | acyl carrier protein + isobutyryl-CoA(4-) <=> 2-methylpropionyl-ACP,isobutyryl-ACP + CoA | cytosol | 2.3.1.180 | C_RS11680 or C_RS06390 | -
IHDCOATA: 14-methyl-pentadecanoyl-ACP[acyl-carrier-protein] transferase | 14-methyl-pentadecanoyl-ACP + CoA <=> acyl carrier protein + fa6coa,Iso-C16:0 CoA Isohexadecanoyl-CoA | cytosol | 2.3.1.180 | C_RS11680 or C_RS06390 | -
IHPDCOATA: 15-methyl-hexa-decanoyl-ACP[acyl-carrier-protein] transferase | 15-methyl-hexa-decanoyl-ACP + CoA <=> acyl carrier protein + fa11coa, Iso-C17:0 CoA Isoheptadecanoyl-CoA | cytosol | 2.3.1.180 | C_RS06390 or C_RS11680 | -
IPDCOATA: 13-methyl-tetra-decanoyl-ACP[acyl-carrier-protein] transferase | 13-methyl-tetra-decanoyl-ACP + CoA <=> acyl carrier protein + fa3coa,Iso-C15:0 CoA Isopentadecanoyl-CoA | cytosol | 2.3.1.180 | C_RS06390 or C_RS11680 | -
ITDCOATA: 12-methyl-tridecanoyl-ACP[acyl-carrier-protein] transferase | 12-methyl-tridecanoyl-ACP + CoA <=> acyl carrier protein + fa1coa,Iso-C14:0 CoA Isotetradecanoyl-CoA | cytosol | 2.3.1.180 | C_RS11680 or C_RS06390 | -
IVCOATA: 3-methylbutanoyl-CoA[acyl-carrier-protein] transferase | acyl carrier protein + Isovaleryl-CoA <=> 3-methylbutanoyl-ACP,isovaleryl-ACP + CoA | cytosol | 2.3.1.180 | C_RS11680 or C_RS06390 | -
PMTCOATA: hexadecanoyl-ACP[acyl-carrier-protein] transferase | CoA + Palmitoyl-ACP (n-C16:0ACP) <=> acyl carrier protein + Palmitoyl-CoA (n-C16:0CoA) | cytosol | 2.3.1.180 | C_RS06390 or C_RS11680 | -
STCOATA: stearyl-ACP[acyl-carrier-protein] transferase | CoA + Octadecanoyl-ACP (n-C18:0ACP) <=> acyl carrier protein + Stearoyl-CoA (n-C18:0CoA) | cytosol | 2.3.1.180 | C_RS11680 or C_RS06390 | -
TDCOATA: tetradecanoyl-ACP[acyl-carrier-protein] transferase | CoA + Myristoyl-ACP (n-C14:0ACP) <=> acyl carrier protein + Tetradecanoyl-CoA (n-C14:0CoA) | cytosol | 2.3.1.180 | C_RS06390 or C_RS11680 | -
ACOAAGPAT140: myristoyl-1-acylglycerol-3-phosphate O-acyltransferase | 1-tetradecanoyl-sn-glycerol 3-phosphate + Tetradecanoyl-CoA (n-C14:0CoA) => CoA + 1,2-ditetradecanoyl-sn-glycerol 3-phosphate | cytosol | 2.3.1.51 | WP_001443202.1 or WP_000965712.1 or C_RS17850 | -
DASYN140: CDP-diacylglycerol synthetase (n-C14:0) | CTP + H+ + 1,2-ditetradecanoyl-sn-glycerol 3-phosphate => CDP-1,2-ditetradecanoylglycerol + Diphosphate | cytosol | 2.7.7.41 | C_RS00975 or WP_000922440.1 or C_RS08615 | -
CDAPPA140: CDP-Diacylglycerol pyrophostatase (n-C14:0) | CDP-1,2-ditetradecanoylglycerol + H2O => CMP + 2 H+ + 1,2-ditetradecanoyl-sn-glycerol 3-phosphate | cytosol | 3.6.1.26 | WP_001298413.1 or C_RS23015 | -
PGSA140: Phosphatidylglycerol synthase (n-C14:0) | CDP-1,2-ditetradecanoylglycerol + Glycerol 3-phosphate => CMP + H+ + Phosphatidylglycerophosphate (ditetradecanoyl, n-C14:0) | cytosol | 2.7.8.5 | WP_001160187.1 or C_RS08610 or C_RS11015 | -
PGPP140: phosphatidylglycerol phosphate phosphatase (n-C14:0) | H2O + Phosphatidylglycerophosphate (ditetradecanoyl, n-C14:0) => Phosphatidylglycerol (ditetradecanoyl, n-C14:0) + phosphate | cytosol | 3.1.3.27 | (C_RS02440 or WP_000154049.1) or (WP_001256548.1 or C_RS08185) | -
CLPNS140: myristoyl-cardiolipin synthase | 2 Phosphatidylglycerol (ditetradecanoyl, n-C14:0) <=> cardiolipin (tetratetradecanoyl, n-C14:0) + Glycerol | cytosol | 2.7.8.- | C_RS08015 or C_RS04120 | -
CLPNS160: palmitoyl-cardiolipin synthase | 2 Phosphatidylglycerol (dihexadecanoyl, n-C16:0) <=> cardiolipin (tetrahexadecanoyl, n-C16:0) + Glycerol | cytosol | 2.7.8.- | C_RS08015 or C_RS04120 | -
CLPNS180: stearoyl-cardiolipin synthase | 2 Phosphatidylglycerol (dioctadecanoyl, n-C18:0) <=> cardiolipin (tetraoctadecanoyl, n-C18:0) + Glycerol | cytosol | 2.7.8.- | C_RS08015 or C_RS04120 | -
CLPNSAI15: anteisopentadecanoyl-cardiolipin synthase | 2 Phosphatidylglycerol (12-methyl-tetradecanoyl, anteiso-C15) <=> cardiolipin (12-methyl-tetradecanoyl, anteiso-C15) + Glycerol | cytosol | 2.7.8.- | C_RS08015 or C_RS04120 | -
CLPNSAI17: anteisoheptadecanoyl-cardiolipin synthase | 2 Phosphatidylglycerol (14-methyl-hexadecanoyl, anteiso-C17) <=> cardiolipin (14-methyl-hexadecanoyl, anteiso-C17) + Glycerol | cytosol | 2.7.8.- | C_RS08015 or C_RS04120 | -
CLPNSI14: isotetradecanoyl-cardiolipin synthase | 2 Phosphatidylglycerol (12-methyltridecanoyl, iso-C14) <=> cardiolipin (12-methyl-tridecanoyl, iso-C14) + Glycerol | cytosol | 2.7.8.- | C_RS04120 or C_RS08015 | -
CLPNSI15: isopentadecanoyl-cardiolipin synthase | 2 Phosphatidylglycerol (13-methyltetradecanoyl, iso-C15) <=> cardiolipin (13-methyl-tetradecanoyl, iso-C15) + Glycerol | cytosol | 2.7.8.- | C_RS04120 or C_RS08015 | -
CLPNSI16: isohexadecanoyl-cardiolipin synthase | 2 Phosphatidylglycerol (14-methylpentadecanoyl, iso-C16) <=> cardiolipin (14-methyl-pentadecanoyl, iso-C16) + Glycerol | cytosol | 2.7.8.- | C_RS04120 or C_RS08015 | -
CLPNSI17: isoheptadecanoyl-cardiolipin synthase | 2 Phosphatidylglycerol (15-methyl-hexadecanoyl, iso-C17) <=> cardiolipin (15-methyl-hexadecanoyl, iso-C17) + Glycerol | cytosol | 2.7.8.- | C_RS08015 or C_RS04120 | -
GLYCDx: Glycerol dehydrogenase | Glycerol + NAD+ => glycerone + H+ + NADH | cytosol | 1.1.1.6 | (C_RS03205 or C_RS23180 or WP_000374004.1) or (WP_000374004.1 or C_RS23180 or C_RS03205) | -
GLYK: Glycerol Kinase | ATP + Glycerol => ADP + Glycerol 3-phosphate + H+ | cytosol | 2.7.1.30 | C_RS23055 or WP_000136799.1 | -
G3PAT120: glycerol-3-phosphate acyltransferase (C12:0) | Dodecanoyl-ACP (n-C12:0ACP) + Glycerol 3-phosphate => 1-acyl-sn-glycerol 3-phosphate(2-) + acyl carrier protein | cytosol | 2.3.1.15 | (C_RS23735 or WP_001272796.1) or (C_RS06380 and C_RS18115) | -
AGPAT120: 1-tetradecanoyl-sn-glycerol 3-phosphate O-acyltransferase (n-C12:0) | 1-acyl-sn-glycerol 3-phosphate(2-) + Dodecanoyl-ACP (n-C12:0ACP) => acyl carrier protein + 1,2-didodecanoyl-sn-glycerol 3-phosphate | cytosol | 2.3.1.51 | WP_001443202.1 or WP_000965712.1 or C_RS17850 | -
DASYN120: CDP-diacylglycerol synthetase (n-C12:0) | CTP + H+ + 1,2-didodecanoyl-sn-glycerol 3-phosphate => CDP-1,2-didodecanoylglycerol + Diphosphate | cytosol | 2.7.7.41 | C_RS08615 or WP_000922440.1 or C_RS00975 | -
CDAPPA120: CDP-Diacylglycerol pyrophostatase (n-C12:0) | CDP-1,2-didodecanoylglycerol + H2O => CMP + 2 H+ + 1,2-didodecanoyl-sn-glycerol 3-phosphate | cytosol | 3.6.1.26 | WP_001298413.1 or C_RS23015 | -
PGSA120: Phosphatidylglycerol synthase (n-C12:0) | CDP-1,2-didodecanoylglycerol + Glycerol 3-phosphate => CMP + H+ + Phosphatidylglycerophosphate (didodecanoyl, n-C12:0) | cytosol | 2.7.8.5 | C_RS08610 or C_RS11015 or WP_001160187.1 | -
PGPP120: phosphatidylglycerol phosphate phosphatase (n-C14:0) | H2O + Phosphatidylglycerophosphate (didodecanoyl, n-C12:0) => Phosphatidylglycerol (didodecanoyl, n-C12:0) + phosphate | cytosol | 3.1.3.27 | (C_RS02440 or WP_000154049.1) or (WP_001256548.1 or C_RS08185) | -
PSSA120: Phosphatidylserine syntase (n-C12:0) | CDP-1,2-didodecanoylglycerol + L-serine => CMP + H+ + phosphatidylserine (didodecanoyl, n-C12:0) | cytosol | 2.7.8.8 | C_RS14770 | -
PSD120: Phosphatidylserine decarboxylase (n-C12:0) | H+ + phosphatidylserine (didodecanoyl, n-C12:0) => CO2 + phosphatidylethanolamine (didodecanoyl, n-C12:0) | cytosol | 4.1.1.65 | WP_000934934.1 or C_RS24780 | -
LPLIPAL1A120: Lysophospholipase L1 (2-acylglycerophosphotidate, n-C12:0) | 1-acyl-sn-glycerol 3-phosphate(2-) + H2O => laurate + Glycerol 3-phosphate + H+ | cytosol | 3.1.1.5 | WP_000487654.1 or C_RS22430 | -
G3PAT140: glycerol-3-phosphate acyltransferase (C14:0) | Glycerol 3-phosphate + Myristoyl-ACP (n-C14:0ACP) => 1-tetradecanoyl-sn-glycerol 3-phosphate + acyl carrier protein | cytosol | 2.3.1.15 | (C_RS23735 or WP_001272796.1) or (C_RS06380 and C_RS18115) | -
AGPAT140: 1-tetradecanoyl-sn-glycerol 3-phosphate O-acyltransferase (n-C14:0) | 1-tetradecanoyl-sn-glycerol 3-phosphate + Myristoyl-ACP (n-C14:0ACP) => acyl carrier protein + 1,2-ditetradecanoyl-sn-glycerol 3-phosphate | cytosol | 2.3.1.51 | C_RS17850 or WP_000965712.1 or WP_001443202.1 | -
LPLIPAL1A140: Lysophospholipase L1 (2-acylglycerophosphotidate, n-C14:0) | 1-tetradecanoyl-sn-glycerol 3-phosphate + H2O => Glycerol 3-phosphate + H+ + tetradecanoate (n-C14:0) | cytosol | 3.1.1.5 | WP_000487654.1 or C_RS22430 | -
G3PAT141: glycerol-3-phosphate acyltransferase (C14:1) | Glycerol 3-phosphate + cis-tetradec-7-enoyl-[acyl-carrier protein] (n-C14:1) => 1-tetradec-7-enoyl-sn-glycerol 3-phosphate + acyl carrier protein | cytosol | 2.3.1.15 | (WP_001272796.1 or C_RS23735) or (C_RS06380 and C_RS18115) | -
AGPAT141: 1-tetradec-7-enoyl-sn-glycerol 3-phosphate O-acyltransferase (n-C14:1) | 1-tetradec-7-enoyl-sn-glycerol 3-phosphate + cis-tetradec-7-enoyl-[acyl-carrier protein] (n-C14:1) => acyl carrier protein + 1,2-ditetradec-7-enoyl-sn-glycerol 3-phosphate | cytosol | 2.3.1.51 | WP_000965712.1 or C_RS17850 or WP_001443202.1 | -
DASYN141: CDP-diacylglycerol synthetase (n-C14:1) | CTP + H+ + 1,2-ditetradec-7-enoyl-sn-glycerol 3-phosphate => CDP-1,2-ditetradec-7-enoylglycerol + Diphosphate | cytosol | 2.7.7.41 | WP_000922440.1 or C_RS00975 or C_RS08615 | -
CDAPPA141: CDP-Diacylglycerol pyrophostatase (n-C14:1) | CDP-1,2-ditetradec-7-enoylglycerol + H2O => CMP + 2 H+ + 1,2-ditetradec-7-enoyl-sn-glycerol 3-phosphate | cytosol | 3.6.1.26 | WP_001298413.1 or C_RS23015 | -
PGSA141: Phosphatidylglycerol synthase (n-C14:1) | CDP-1,2-ditetradec-7-enoylglycerol + Glycerol 3-phosphate => CMP + H+ + Phosphatidylglycerophosphate (ditetradec-7-enoyl, n-C14:1) | cytosol | 2.7.8.5 | C_RS11015 or C_RS08610 or WP_001160187.1 | -
PGPP141: phosphatidylglycerol phosphate phosphatase (n-C14:1) | H2O + Phosphatidylglycerophosphate (ditetradec-7-enoyl, n-C14:1) => Phosphatidylglycerol (ditetradec-7-enoyl, n-C14:1) + phosphate | cytosol | 3.1.3.27 | (WP_000154049.1 or C_RS02440) or (C_RS08185 or WP_001256548.1) | -
PSSA141: Phosphatidylserine syntase (n-C14:1) | CDP-1,2-ditetradec-7-enoylglycerol + L-serine => CMP + H+ + phosphatidylserine (ditetradec-7-enoyl, n-C14:1) | cytosol | 2.7.8.8 | C_RS14770 | -
PSD141: Phosphatidylserine decarboxylase (n-C14:1) | H+ + phosphatidylserine (ditetradec-7-enoyl, n-C14:1) => CO2 + phosphatidylethanolamine (ditetradec-7-enoyl, n-C14:1) | cytosol | 4.1.1.65 | C_RS24780 or WP_000934934.1 | -
LPLIPAL1A141: Lysophospholipase L1 (2-acylglycerophosphotidate, n-C14:1) | 1-tetradec-7-enoyl-sn-glycerol 3-phosphate + H2O => Glycerol 3-phosphate + H+ + tetradecenoate (n-C14:1) | cytosol | 3.1.1.5 | C_RS22430 or WP_000487654.1 | -
G3PAT160: glycerol-3-phosphate acyltransferase (C16:0) | Glycerol 3-phosphate + Palmitoyl-ACP (n-C16:0ACP) => 1-hexadecanoyl-sn-glycerol 3-phosphate + acyl carrier protein | cytosol | 2.3.1.15 | (WP_001272796.1 or C_RS23735) or (C_RS18115 and C_RS06380) | -
ACOAAGPAT160: palmitoyl-1-acylglycerol-3-phosphate O-acyltransferase | 1-hexadecanoyl-sn-glycerol 3-phosphate + Palmitoyl-CoA (n-C16:0CoA) => CoA + 1,2-dihexadecanoyl-sn-glycerol 3-phosphate | cytosol | 2.3.1.51 | WP_000965712.1 or WP_001443202.1 or C_RS17850 | -
DASYN160: CDP-diacylglycerol synthetase (n-C16:0) | CTP + H+ + 1,2-dihexadecanoyl-sn-glycerol 3-phosphate => CDP-1,2-dihexadecanoylglycerol + Diphosphate | cytosol | 2.7.7.41 | C_RS08615 or C_RS00975 or WP_000922440.1 | -
CDAPPA160: CDP-Diacylglycerol pyrophostatase (n-C16:0) | CDP-1,2-dihexadecanoylglycerol + H2O => CMP + 2 H+ + 1,2-dihexadecanoyl-sn-glycerol 3-phosphate | cytosol | 3.6.1.26 | C_RS23015 or WP_001298413.1 | -
PGSA160: Phosphatidylglycerol synthase (n-C16:0) | CDP-1,2-dihexadecanoylglycerol + Glycerol 3-phosphate => CMP + H+ + Phosphatidylglycerophosphate (dihexadecanoyl, n-C16:0) | cytosol | 2.7.8.5 | WP_001160187.1 or C_RS11015 or C_RS08610 | -
PGPP160: phosphatidylglycerol phosphate phosphatase (n-C16:0) | H2O + Phosphatidylglycerophosphate (dihexadecanoyl, n-C16:0) => Phosphatidylglycerol (dihexadecanoyl, n-C16:0) + phosphate | cytosol | 3.1.3.27 | (C_RS02440 or WP_000154049.1) or (C_RS08185 or WP_001256548.1) | -
PSSA160: Phosphatidylserine syntase (n-C16:0) | CDP-1,2-dihexadecanoylglycerol + L-serine => CMP + H+ + phosphatidylserine (dihexadecanoyl, n-C16:0) | cytosol | 2.7.8.8 | C_RS14770 | -
PSD160: Phosphatidylserine decarboxylase (n-C16:0) | H+ + phosphatidylserine (dihexadecanoyl, n-C16:0) => CO2 + phosphatidylethanolamine (dihexadecanoyl, n-C16:0) | cytosol | 4.1.1.65 | C_RS24780 or WP_000934934.1 | -
AGPAT160: 1-hexadecanoyl-sn-glycerol 3-phosphate O-acyltransferase (n-C16:0) | 1-hexadecanoyl-sn-glycerol 3-phosphate + Palmitoyl-ACP (n-C16:0ACP) => acyl carrier protein + 1,2-dihexadecanoyl-sn-glycerol 3-phosphate | cytosol | 2.3.1.51 | C_RS17850 or WP_000965712.1 or WP_001443202.1 | -
LPLIPAL1A160: Lysophospholipase L1 (2-acylglycerophosphotidate, n-C16:0) | 1-hexadecanoyl-sn-glycerol 3-phosphate + H2O => Glycerol 3-phosphate + H+ + Hexadecanoate (n-C16:0) | cytosol | 3.1.1.5 | WP_000487654.1 or C_RS22430 | -
G3PAT161: glycerol-3-phosphate acyltransferase (C16:1) | Glycerol 3-phosphate + cis-hexadec-9-enoyl-[acyl-carrier protein] (n-C16:1) => 1-hexadec-9-enoyl-sn-glycerol 3-phosphate + acyl carrier protein | cytosol | 2.3.1.15 | (WP_001272796.1 or C_RS23735) or (C_RS06380 and C_RS18115) | -
AGPAT161: 1-hexadec-7-enoyl-sn-glycerol 3-phosphate O-acyltransferase (n-C16:1) | 1-hexadec-9-enoyl-sn-glycerol 3-phosphate + cis-hexadec-9-enoyl-[acyl-carrier protein] (n-C16:1) => acyl carrier protein + 1,2-dihexadec-9-enoyl-sn-glycerol 3-phosphate | cytosol | 2.3.1.51 | C_RS17850 or WP_000965712.1 or WP_001443202.1 | -
DASYN161: CDP-diacylglycerol synthetase (n-C16:1) | CTP + H+ + 1,2-dihexadec-9-enoyl-sn-glycerol 3-phosphate => CDP-1,2-dihexadec-9-enoylglycerol + Diphosphate | cytosol | 2.7.7.41 | C_RS08615 or WP_000922440.1 or C_RS00975 | -
CDAPPA161: CDP-Diacylglycerol pyrophostatase (n-C16:1) | CDP-1,2-dihexadec-9-enoylglycerol + H2O => CMP + 2 H+ + 1,2-dihexadec-9-enoyl-sn-glycerol 3-phosphate | cytosol | 3.6.1.26 | C_RS23015 or WP_001298413.1 | -
PGSA161: Phosphatidylglycerol synthase (n-C16:1) | CDP-1,2-dihexadec-9-enoylglycerol + Glycerol 3-phosphate => CMP + H+ + Phosphatidylglycerophosphate (dihexadec-9-enoyl, n-C16:1) | cytosol | 2.7.8.5 | WP_001160187.1 or C_RS08610 or C_RS11015 | -
PGPP161: phosphatidylglycerol phosphate phosphatase (n-C16:1) | H2O + Phosphatidylglycerophosphate (dihexadec-9-enoyl, n-C16:1) => Phosphatidylglycerol (dihexadec-9-enoyl, n-C16:1) + phosphate | cytosol | 3.1.3.27 | (C_RS02440 or WP_000154049.1) or (WP_001256548.1 or C_RS08185) | -
PSSA161: Phosphatidylserine syntase (n-C16:1) | CDP-1,2-dihexadec-9-enoylglycerol + L-serine => CMP + H+ + phosphatidylserine (dihexadec-9-enoyl, n-C16:1) | cytosol | 2.7.8.8 | C_RS14770 | -
PSD161: Phosphatidylserine decarboxylase (n-C16:1) | H+ + phosphatidylserine (dihexadec-9-enoyl, n-C16:1) => CO2 + phosphatidylethanolamine (dihexadec-9enoyl, n-C16:1) | cytosol | 4.1.1.65 | WP_000934934.1 or C_RS24780 | -
LPLIPAL1A161: Lysophospholipase L1 (2-acylglycerophosphotidate, n-C16:1) | 1-hexadec-9-enoyl-sn-glycerol 3-phosphate + H2O => Glycerol 3-phosphate + H+ + Hexadecenoate (n-C16:1) | cytosol | 3.1.1.5 | WP_000487654.1 or C_RS22430 | -
G3PAT180: glycerol-3-phosphate acyltransferase (C18:0) | Glycerol 3-phosphate + Octadecanoyl-ACP (n-C18:0ACP) => 1-octadecanoyl-sn-glycerol 3-phosphate + acyl carrier protein | cytosol | 2.3.1.15 | (C_RS23735 or WP_001272796.1) or (C_RS18115 and C_RS06380) | -
ACOAAGPAT180: stearoyl-1-acylglycerol-3-phosphate O-acyltransferase | 1-octadecanoyl-sn-glycerol 3-phosphate + Stearoyl-CoA (n-C18:0CoA) => CoA + 1,2-dioctadecanoyl-sn-glycerol 3-phosphate | cytosol | 2.3.1.51 | WP_000965712.1 or WP_001443202.1 or C_RS17850 | -
DASYN180: CDP-diacylglycerol synthetase (n-C18:0) | CTP + H+ + 1,2-dioctadecanoyl-sn-glycerol 3-phosphate => CDP-1,2-dioctadecanoylglycerol + Diphosphate | cytosol | 2.7.7.41 | WP_000922440.1 or C_RS00975 or C_RS08615 | -
CDAPPA180: CDP-Diacylglycerol pyrophostatase (n-C18:0) | CDP-1,2-dioctadecanoylglycerol + H2O => CMP + 2 H+ + 1,2-dioctadecanoyl-sn-glycerol 3-phosphate | cytosol | 3.6.1.26 | WP_001298413.1 or C_RS23015 | -
PGSA180: Phosphatidylglycerol synthase (n-C18:0) | CDP-1,2-dioctadecanoylglycerol + Glycerol 3-phosphate => CMP + H+ + Phosphatidylglycerophosphate (dioctadecanoyl, n-C18:0) | cytosol | 2.7.8.5 | C_RS11015 or C_RS08610 or WP_001160187.1 | -
PGPP180: phosphatidylglycerol phosphate phosphatase (n-C18:0) | H2O + Phosphatidylglycerophosphate (dioctadecanoyl, n-C18:0) => Phosphatidylglycerol (dioctadecanoyl, n-C18:0) + phosphate | cytosol | 3.1.3.27 | (WP_000154049.1 or C_RS02440) or (C_RS08185 or WP_001256548.1) | -
PSSA180: Phosphatidylserine syntase (n-C18:0) | CDP-1,2-dioctadecanoylglycerol + L-serine => CMP + H+ + phosphatidylserine (dioctadecanoyl, n-C18:0) | cytosol | 2.7.8.8 | C_RS14770 | -
PSD180: Phosphatidylserine decarboxylase (n-C18:0) | H+ + phosphatidylserine (dioctadecanoyl, n-C18:0) => CO2 + phosphatidylethanolamine (dioctadecanoyl, n-C18:0) | cytosol | 4.1.1.65 | WP_000934934.1 or C_RS24780 | -
AGPAT180: 1-octadecanoyl-sn-glycerol 3-phosphate O-acyltransferase (n-C18:0) | 1-octadecanoyl-sn-glycerol 3-phosphate + Octadecanoyl-ACP (n-C18:0ACP) => acyl carrier protein + 1,2-dioctadecanoyl-sn-glycerol 3-phosphate | cytosol | 2.3.1.51 | WP_000965712.1 or WP_001443202.1 or C_RS17850 | -
LPLIPAL1A180: Lysophospholipase L1 (2-acylglycerophosphotidate, n-C18:0) | 1-octadecanoyl-sn-glycerol 3-phosphate + H2O => Glycerol 3-phosphate + H+ + octadecanoate (n-C18:0) | cytosol | 3.1.1.5 | WP_000487654.1 or C_RS22430 | -
G3PAT181: glycerol-3-phosphate acyltransferase (C18:1) | Glycerol 3-phosphate + cis-octadec-11-enoyl-[acyl-carrier protein] (n-C18:1) => 1-octadec-11-enoyl-sn-glycerol 3-phosphate + acyl carrier protein | cytosol | 2.3.1.15 | (C_RS23735 or WP_001272796.1) or (C_RS18115 and C_RS06380) | -
AGPAT181: 1-octadec-7-enoyl-sn-glycerol 3-phosphate O-acyltransferase (n-C18:1) | 1-octadec-11-enoyl-sn-glycerol 3-phosphate + cis-octadec-11-enoyl-[acyl-carrier protein] (n-C18:1) => acyl carrier protein + 1,2-dioctadec-11-enoyl-sn-glycerol 3-phosphate | cytosol | 2.3.1.51 | C_RS17850 or WP_000965712.1 or WP_001443202.1 | -
DASYN181: CDP-diacylglycerol synthetase (n-C18:1) | CTP + H+ + 1,2-dioctadec-11-enoyl-sn-glycerol 3-phosphate => CDP-1,2-dioctadec-11-enoylglycerol + Diphosphate | cytosol | 2.7.7.41 | C_RS08615 or C_RS00975 or WP_000922440.1 | -
CDAPPA181: CDP-Diacylglycerol pyrophostatase (n-C18:1) | CDP-1,2-dioctadec-11-enoylglycerol + H2O => CMP + 2 H+ + 1,2-dioctadec-11-enoyl-sn-glycerol 3-phosphate | cytosol | 3.6.1.26 | WP_001298413.1 or C_RS23015 | -
PGSA181: Phosphatidylglycerol synthase (n-C18:1) | CDP-1,2-dioctadec-11-enoylglycerol + Glycerol 3-phosphate => CMP + H+ + Phosphatidylglycerophosphate (dioctadec-11-enoyl, n-C18:1) | cytosol | 2.7.8.5 | C_RS08610 or C_RS11015 or WP_001160187.1 | -
PGPP181: phosphatidylglycerol phosphate phosphatase (n-C18:1) | H2O + Phosphatidylglycerophosphate (dioctadec-11-enoyl, n-C18:1) => Phosphatidylglycerol (dioctadec-11-enoyl, n-C18:1) + phosphate | cytosol | 3.1.3.27 | (C_RS02440 or WP_000154049.1) or (WP_001256548.1 or C_RS08185) | -
PSSA181: Phosphatidylserine syntase (n-C18:1) | CDP-1,2-dioctadec-11-enoylglycerol + L-serine => CMP + H+ + phosphatidylserine (dioctadec-11-enoyl, n-C18:1) | cytosol | 2.7.8.8 | C_RS14770 | -
PSD181: Phosphatidylserine decarboxylase (n-C18:1) | H+ + phosphatidylserine (dioctadec-11-enoyl, n-C18:1) => CO2 + phosphatidylethanolamine (dioctadec-11-enoyl, n-C18:1) | cytosol | 4.1.1.65 | WP_000934934.1 or C_RS24780 | -
LPLIPAL1A181: Lysophospholipase L1 (2-acylglycerophosphotidate, n-C18:1) | 1-octadec-11-enoyl-sn-glycerol 3-phosphate + H2O => Glycerol 3-phosphate + H+ + octadecenoate (n-C18:1) | cytosol | 3.1.1.5 | WP_000487654.1 or C_RS22430 | -
G3PATAI15: anteisopentadecanoyl-glycerol-3-phosphate O-acyltransferase | fa4coa,Anteiso-C15:0 CoA Anteisopentadecanoyl-CoA + Glycerol 3-phosphate + H+ => 1-anteisopentadecanoyl-sn-glycerol 3-phosphate (12-methyl-tetradecanoyl, anteiso-C15) + CoA | cytosol | 2.3.1.15 | (WP_001272796.1 or C_RS23735) or (C_RS18115 and C_RS06380) | -
ACOAAGPATAI15: anteisopentadecanoyl-1-acylglycerol-3-phosphate O-acyltransferase | 1-anteisopentadecanoyl-sn-glycerol 3-phosphate (12-methyl-tetradecanoyl, anteiso-C15) + fa4coa,Anteiso-C15:0 CoA Anteisopentadecanoyl-CoA => CoA + H+ + 1,2-dianteisopentadecanoyl-sn-glycerol 3-phosphate (12-methyl-tetradecanoyl, anteiso-C15) | cytosol | 2.3.1.51 | WP_001443202.1 or WP_000965712.1 or C_RS17850 | -
DASYNAI15: anteisopentadecanoyl-phosphatidate cytidylyltransferase | CTP + H+ + 1,2-dianteisopentadecanoyl-sn-glycerol 3-phosphate (12-methyl-tetradecanoyl, anteiso-C15) => CDP-1,2-dianteisopentadecanoylglycerol (12-methyl-tetradecanoyl, anteiso-C15) + Diphosphate | cytosol | 2.7.7.41 | C_RS08615 or C_RS00975 or WP_000922440.1 | -
PGSAAI15: anteisopentadecanoyl-CDPdiacylglycerolsn-glycerol-3-phosphate 3-phosphatidyltransferase | CDP-1,2-dianteisopentadecanoylglycerol (12-methyl-tetradecanoyl, anteiso-C15) + Glycerol 3-phosphate => CMP + H+ + Phosphatidylglycerophosphate (12-methyl-tetradecanoyl, anteiso-C15) | cytosol | 2.7.8.5 | C_RS11015 or C_RS08610 or WP_001160187.1 | -
PGPPAI15: anteisopentadecanoyl-Phosphatidylglycerophosphate phosphohydrolase | H2O + Phosphatidylglycerophosphate (12-methyl-tetradecanoyl, anteiso-C15) => Phosphatidylglycerol (12-methyl-tetradecanoyl, anteiso-C15) + phosphate | cytosol | 3.1.3.27 | (C_RS02440 or WP_000154049.1) or (C_RS08185 or WP_001256548.1) | -
PSSAAI15: anteisopentadecanoyl-CDPdiacylglycerol-serine O-phosphatidyltransferase | CDP-1,2-dianteisopentadecanoylglycerol (12-methyl-tetradecanoyl, anteiso-C15) + L-serine => CMP + H+ + Phosphatidylserine (12-methyl-tetradecanoyl, anteiso-C15) | cytosol | 2.7.8.8 | C_RS14770 | -
PSDAI15: anteisopentadecanoyl-phosphatidylserine decarboxylase | H+ + Phosphatidylserine (12-methyl-tetradecanoyl, anteiso-C15) => CO2 + Phosphatidylethanolamine (12-methyl-tetradecanoyl, anteiso-C15) | cytosol | 4.1.1.65 | C_RS24780 or WP_000934934.1 | -
G3PATAI17: anteisoheptadecanoyl-glycerol-3-phosphate O-acyltransferase | fa12coa,Anteiso-C17:0 CoA Anteisoheptadecanoyl-CoA + Glycerol 3-phosphate => 1-anteisoheptadecanoyl-sn-glycerol 3-phosphate (14-methyl-hexadecanoyl, anteiso-C17) + CoA | cytosol | 2.3.1.15 | (C_RS23735 or WP_001272796.1) or (C_RS18115 and C_RS06380) | -
ACOAAGPATAI17: anteisoheptadecanoyl-1-acylglycerol-3-phosphate O-acyltransferase | 1-anteisoheptadecanoyl-sn-glycerol 3-phosphate (14-methyl-hexadecanoyl, anteiso-C17) + fa12coa,Anteiso-C17:0 CoA Anteisoheptadecanoyl-CoA => CoA + 1,2-dianteisoheptadecanoyl-sn-glycerol 3-phosphate (14-methyl-hexadecanoyl, anteiso-C17) | cytosol | 2.3.1.51 | WP_001443202.1 or WP_000965712.1 or C_RS17850 | -
DASYNAI17: anteisoheptadecanoyl-phosphatidate cytidylyltransferase | CTP + H+ + 1,2-dianteisoheptadecanoyl-sn-glycerol 3-phosphate (14-methyl-hexadecanoyl, anteiso-C17) => CDP-1,2-dianteisoheptadecanoylglycerol (14-methyl-hexadecanoyl, anteiso-C17) + Diphosphate | cytosol | 2.7.7.41 | C_RS08615 or C_RS00975 or WP_000922440.1 | -
PGSAAI17: anteisoheptadecanoyl-CDPdiacylglycerolsn-glycerol-3-phosphate 3-phosphatidyltransferase | CDP-1,2-dianteisoheptadecanoylglycerol (14-methyl-hexadecanoyl, anteiso-C17) + Glycerol 3-phosphate => CMP + H+ + Phosphatidylglycerophosphate (14-methyl-hexadecanoyl, anteiso-C17) | cytosol | 2.7.8.5 | C_RS08610 or C_RS11015 or WP_001160187.1 | -
PGPPAI17: anteisoheptadecanoyl-Phosphatidylglycerophosphate phosphohydrolase | H2O + Phosphatidylglycerophosphate (14-methyl-hexadecanoyl, anteiso-C17) => Phosphatidylglycerol (14-methyl-hexadecanoyl, anteiso-C17) + phosphate | cytosol | 3.1.3.27 | (C_RS02440 or WP_000154049.1) or (C_RS08185 or WP_001256548.1) | -
PSSAAI17: anteisoheptadecanoyl-CDPdiacylglycerol-serine O-phosphatidyltransferase | CDP-1,2-dianteisoheptadecanoylglycerol (14-methyl-hexadecanoyl, anteiso-C17) + L-serine => CMP + H+ + Phosphatidylserine (14-methyl-hexadecanoyl, anteiso-C17) | cytosol | 2.7.8.8 | C_RS14770 | -